Transport, periplasmatic in Escherichia coli DEC14B (part 5 of 6)
Subsystem of AGORA2 Escherichia coli DEC14B, a genome-scale metabolic model of Escherichia coli DEC14B, version 2.01. It holds 1148 reactions.

reaction | equation | compartment | EC | gene rule | PMID
mannitol transport via PEP:Pyr PTS, periplasmatic | D-Mannitol [periplasm] + Phosphoenolpyruvate [cytosol] → D-Mannitol 1-phosphate [cytosol] + Pyruvate [cytosol] | several | - | - | -
3-(n-Morpholino)Propanesulfonic Acid diffusion extracellular to periplasm | 3-(n-Morpholino)Propanesulfonic Acid [extracellular space] ⇌ 3-(n-Morpholino)Propanesulfonic Acid [periplasm] | several | - | - | -
MOPS transport via ABC system, periplasmatic | ATP [cytosol] + H2O [cytosol] + 3-(n-Morpholino)Propanesulfonic Acid [periplasm] → ADP [cytosol] + H+ [cytosol] + 3-(n-Morpholino)Propanesulfonic Acid [cytosol] + phosphate [cytosol] | several | - | - | -
Menaquinone 7 secretion, periplasmatic | Menaquinone 7 [cytosol] → Menaquinone 7 [periplasm] | several | - | - | -
Menaquinone 7 diffusion extracellular to periplasm | Menaquinone 7 [extracellular space] ⇌ Menaquinone 7 [periplasm] | several | - | - | -
Morphine 3-Glucuronide diffusion extracellular to periplasm | Morphine 3-Glucuronide [extracellular space] ⇌ Morphine 3-Glucuronide [periplasm] | several | - | - | -
Glucuronate transport in via proton symport Morphine 3-Glucuronide, periplasmatic | H+ [periplasm] + Morphine 3-Glucuronide [periplasm] → H+ [cytosol] + Morphine 3-Glucuronide [cytosol] | several | - | - | -
Morphine 6-Glucuronide diffusion extracellular to periplasm | Morphine 6-Glucuronide [extracellular space] ⇌ Morphine 6-Glucuronide [periplasm] | several | - | - | -
Glucuronate transport in via proton symport Morphine 6-Glucuronide, periplasmatic | H+ [periplasm] + Morphine 6-Glucuronide [periplasm] → H+ [cytosol] + Morphine 6-Glucuronide [cytosol] | several | - | - | -
beta-glucuronidase reaction product export Morphine, periplasmatic | Morphine [cytosol] → Morphine [periplasm] | several | - | - | -
Morphine diffusion extracellular to periplasm | Morphine [extracellular space] ⇌ Morphine [periplasm] | several | - | - | -
methanesulfonate diffusion extracellular to periplasm | methanesulfonate [extracellular space] ⇌ methanesulfonate [periplasm] | several | - | - | -
methanesulfonate transport via ABC system (periplasm), periplasmatic | ATP [cytosol] + H2O [cytosol] + methanesulfonate [periplasm] → ADP [cytosol] + H+ [cytosol] + methanesulfonate [cytosol] + phosphate [cytosol] | several | - | - | -
Transport of Thf, Extracellular , periplasmatic | 5-Methyltetrahydrofolate [cytosol] → 5-Methyltetrahydrofolate [periplasm] | several | - | - | -
Metronidazole Beta-D-Glucuronide diffusion extracellular to periplasm | Metronidazole Beta-D-Glucuronide [extracellular space] ⇌ Metronidazole Beta-D-Glucuronide [periplasm] | several | - | - | -
Glucuronate transport in via proton symport Metronidazole Beta-D-Glucuronide, periplasmatic | H+ [periplasm] + Metronidazole Beta-D-Glucuronide [periplasm] → H+ [cytosol] + Metronidazole Beta-D-Glucuronide [cytosol] | several | - | - | -
beta-glucuronidase reaction product export Metronidazole, periplasmatic | Metronidazole [cytosol] → Metronidazole [periplasm] | several | - | - | -
Metronidazole diffusion extracellular to periplasm | Metronidazole [extracellular space] ⇌ Metronidazole [periplasm] | several | - | - | -
Sodium diffusion extracellular to periplasm | Sodium [extracellular space] ⇌ Sodium [periplasm] | several | - | - | -
Nicotinic acid transport by proton symport reversible, periplasmatic | H+ [cytosol] + Nicotinate [cytosol] ⇌ H+ [periplasm] + Nicotinate [periplasm] | several | - | - | -
Nicotinate diffusion extracellular to periplasm | Nicotinate [extracellular space] ⇌ Nicotinate [periplasm] | several | - | - | -
Sodium Proton Antiporter (H:Na Is 1:1), periplasmatic | H+ [periplasm] + Sodium [cytosol] ⇌ H+ [cytosol] + Sodium [periplasm] | several | - | - | -
Nicotinamide transport by proton symport reversible, periplasmatic | H+ [cytosol] + Nicotinamide [cytosol] ⇌ H+ [periplasm] + Nicotinamide [periplasm] | several | - | - | -
Nicotinamide diffusion extracellular to periplasm | Nicotinamide [extracellular space] ⇌ Nicotinamide [periplasm] | several | - | - | -
Nitrosochloramphenicol diffusion extracellular to periplasm | Nitrosochloramphenicol [extracellular space] ⇌ Nitrosochloramphenicol [periplasm] | several | - | - | -
Transport of Ammonium ion, periplasmatic | Ammonium [periplasm] ⇌ Ammonium [cytosol] | several | - | - | -
Ammonium diffusion extracellular to periplasm | Ammonium [extracellular space] ⇌ Ammonium [periplasm] | several | - | - | -
NMN diffusion extracellular to periplasm | NMN [extracellular space] ⇌ NMN [periplasm] | several | - | - | -
NMN permease, periplasmatic | NMN [periplasm] → NMN [cytosol] | several | - | - | -
Nitrite diffusion extracellular to periplasm | Nitrite [extracellular space] ⇌ Nitrite [periplasm] | several | - | - | -
nitrite transport in via proton symport, irreversible, periplasmatic | H+ [periplasm] + Nitrite [periplasm] → H+ [cytosol] + Nitrite [cytosol] | several | - | - | -
nitrate transport in via nitrite antiport, periplasmatic | Nitrite [cytosol] + Nitrate [periplasm] → Nitrite [periplasm] + Nitrate [cytosol] | several | - | - | -
Nitrate diffusion extracellular to periplasm | Nitrate [extracellular space] ⇌ Nitrate [periplasm] | several | - | - | -
nitrate transport via ABC system, periplasmatic | ATP [cytosol] + H2O [cytosol] + Nitrate [periplasm] → ADP [cytosol] + H+ [cytosol] + Nitrate [cytosol] + phosphate [cytosol] | several | 3.6.3.26 | - | -
nitrate transport in via proton symport, periplasmatic | H+ [periplasm] + Nitrate [periplasm] → H+ [cytosol] + Nitrate [cytosol] | several | - | - | -
Nisoldipine (M5) Glucuronide diffusion extracellular to periplasm | Nisoldipine (M5) Glucuronide [extracellular space] ⇌ Nisoldipine (M5) Glucuronide [periplasm] | several | - | - | -
Glucuronate transport in via proton symport Nisoldipine (M5) Glucuronide, periplasmatic | H+ [periplasm] + Nisoldipine (M5) Glucuronide [periplasm] → H+ [cytosol] + Nisoldipine (M5) Glucuronide [cytosol] | several | - | - | -
beta-glucuronidase reaction product export Nisoldipine (M5), periplasmatic | Nisoldipine (M5) [cytosol] → Nisoldipine (M5) [periplasm] | several | - | - | -
Nisoldipine (M5) diffusion extracellular to periplasm | Nisoldipine (M5) [extracellular space] ⇌ Nisoldipine (M5) [periplasm] | several | - | - | -
Norverapamil Glucuronide diffusion extracellular to periplasm | Norverapamil Glucuronide [extracellular space] ⇌ Norverapamil Glucuronide [periplasm] | several | - | - | -
Glucuronate transport in via proton symport Norverapamil Glucuronide, periplasmatic | H+ [periplasm] + Norverapamil Glucuronide [periplasm] → H+ [cytosol] + Norverapamil Glucuronide [cytosol] | several | - | - | -
Norverapamil diffusion extracellular to periplasm | Norverapamil [extracellular space] ⇌ Norverapamil [periplasm] | several | - | - | -
Nitrazepam, Benzalin, Neozepam diffusion extracellular to periplasm | Nitrazepam, Benzalin, Neozepam [extracellular space] ⇌ Nitrazepam, Benzalin, Neozepam [periplasm] | several | - | - | -
N-Hydroxylated Phenacetin Glucuronide diffusion extracellular to periplasm | N-Hydroxylated Phenacetin Glucuronide [extracellular space] ⇌ N-Hydroxylated Phenacetin Glucuronide [periplasm] | several | - | - | -
Glucuronate transport in via proton symport N-Hydroxylated Phenacetin Glucuronide, periplasmatic | N-Hydroxylated Phenacetin Glucuronide [periplasm] + H+ [periplasm] → N-Hydroxylated Phenacetin Glucuronide [cytosol] + H+ [cytosol] | several | - | - | -
beta-glucuronidase reaction product export N-Hydroxylated Phenacetin, periplasmatic | N-Hydroxylated Phenacetin [cytosol] → N-Hydroxylated Phenacetin [periplasm] | several | - | - | -
N-Hydroxylated Phenacetin diffusion extracellular to periplasm | N-Hydroxylated Phenacetin [extracellular space] ⇌ N-Hydroxylated Phenacetin [periplasm] | several | - | - | -
O2 transport in via diffusion, periplasmatic | O2 [periplasm] → O2 [cytosol] | several | - | - | -
O2 diffusion extracellular to periplasm | O2 [extracellular space] ⇌ O2 [periplasm] | several | - | - | -
octadecanoate (n-C18:0) diffusion extracellular to periplasm | octadecanoate (n-C18:0) [extracellular space] ⇌ octadecanoate (n-C18:0) [periplasm] | several | - | - | -
Octadecanoate transport via proton symport, periplasmatic | H+ [periplasm] + octadecanoate (n-C18:0) [periplasm] → H+ [cytosol] + octadecanoate (n-C18:0) [cytosol] | several | - | - | -
O-Desmethylepigalantamine Glucuronide diffusion extracellular to periplasm | O-Desmethylepigalantamine Glucuronide [extracellular space] ⇌ O-Desmethylepigalantamine Glucuronide [periplasm] | several | - | - | -
Glucuronate transport in via proton symport O-Desmethylepigalantamine Glucuronide, periplasmatic | H+ [periplasm] + O-Desmethylepigalantamine Glucuronide [periplasm] → H+ [cytosol] + O-Desmethylepigalantamine Glucuronide [cytosol] | several | - | - | -
beta-glucuronidase reaction product export O-Desmethylepigalantamine, periplasmatic | O-Desmethylepigalantamine [cytosol] → O-Desmethylepigalantamine [periplasm] | several | - | - | -
O-Desmethylepigalantamine diffusion extracellular to periplasm | O-Desmethylepigalantamine [extracellular space] ⇌ O-Desmethylepigalantamine [periplasm] | several | - | - | -
O-Desmethylgalantamine Glucuronide diffusion extracellular to periplasm | O-Desmethylgalantamine Glucuronide [extracellular space] ⇌ O-Desmethylgalantamine Glucuronide [periplasm] | several | - | - | -
Glucuronate transport in via proton symport O-Desmethylgalantamine Glucuronide, periplasmatic | H+ [periplasm] + O-Desmethylgalantamine Glucuronide [periplasm] → H+ [cytosol] + O-Desmethylgalantamine Glucuronide [cytosol] | several | - | - | -
beta-glucuronidase reaction product export O-Desmethylgalantamine, periplasmatic | O-Desmethylgalantamine [cytosol] → O-Desmethylgalantamine [periplasm] | several | - | - | -
O-Desmethylgalantamine diffusion extracellular to periplasm | O-Desmethylgalantamine [extracellular space] ⇌ O-Desmethylgalantamine [periplasm] | several | - | - | -
Etravarine Monohydroxylated Glucuronide (M7) diffusion extracellular to periplasm | Etravarine Monohydroxylated Glucuronide (M7) [extracellular space] ⇌ Etravarine Monohydroxylated Glucuronide (M7) [periplasm] | several | - | - | -
Glucuronate transport in via proton symport Etravarine Monohydroxylated Glucuronide (M7), periplasmatic | H+ [periplasm] + Etravarine Monohydroxylated Glucuronide (M7) [periplasm] → H+ [cytosol] + Etravarine Monohydroxylated Glucuronide (M7) [cytosol] | several | - | - | -
beta-glucuronidase reaction product export Etravarine Monohydroxylated (M1  M2  M3), periplasmatic | Etravarine Monohydroxylated (M1, M2, M3) [cytosol] → Etravarine Monohydroxylated (M1, M2, M3) [periplasm] | several | - | - | -
Etravarine Monohydroxylated (M1, M2, M3) diffusion extracellular to periplasm | Etravarine Monohydroxylated (M1, M2, M3) [extracellular space] ⇌ Etravarine Monohydroxylated (M1, M2, M3) [periplasm] | several | - | - | -
Phenobarbital O-Glucuronide diffusion extracellular to periplasm | Phenobarbital O-Glucuronide [extracellular space] ⇌ Phenobarbital O-Glucuronide [periplasm] | several | - | - | -
Glucuronate transport in via proton symport Phenobarbital O-Glucuronide, periplasmatic | H+ [periplasm] + Phenobarbital O-Glucuronide [periplasm] → H+ [cytosol] + Phenobarbital O-Glucuronide [cytosol] | several | - | - | -
beta-glucuronidase reaction product export P-Hydroxyphenobarbital, periplasmatic | P-Hydroxyphenobarbital [cytosol] → P-Hydroxyphenobarbital [periplasm] | several | - | - | -
P-Hydroxyphenobarbital diffusion extracellular to periplasm | P-Hydroxyphenobarbital [extracellular space] ⇌ P-Hydroxyphenobarbital [periplasm] | several | - | - | -
Oxalate secretion by diffusion, periplasmatic | oxalate(2-) [cytosol] → oxalate(2-) [periplasm] | several | - | - | -
oxalate(2-) diffusion extracellular to periplasm | oxalate(2-) [extracellular space] ⇌ oxalate(2-) [periplasm] | several | - | - | -
phenylacetate diffusion extracellular to periplasm | phenylacetate [extracellular space] ⇌ phenylacetate [periplasm] | several | - | - | -
phenylacetate transport in via proton symporter, periplasmatic | H+ [periplasm] + phenylacetate [periplasm] ⇌ H+ [cytosol] + phenylacetate [cytosol] | several | - | - | -
Lead diffusion extracellular to periplasm | Lead [extracellular space] ⇌ Lead [periplasm] | several | - | - | -
Lead (Pb+2) ABC transporter, periplasmatic | ATP [cytosol] + H2O [cytosol] + Lead [cytosol] → ADP [cytosol] + H+ [cytosol] + Lead [periplasm] + phosphate [cytosol] | several | - | - | -
p-Cresol diffusion extracellular to periplasm | p-Cresol [extracellular space] ⇌ p-Cresol [periplasm] | several | - | - | -
p-cresol transport via proton symport, periplasmatic | H+ [periplasm] + p-Cresol [periplasm] ⇌ H+ [cytosol] + p-Cresol [cytosol] | several | - | - | -
Protoheme diffusion extracellular to periplasm | Protoheme [extracellular space] ⇌ Protoheme [periplasm] | several | - | - | -
Heme transport via ABC system, periplasmatic | ATP [cytosol] + H2O [cytosol] + Protoheme [periplasm] → ADP [cytosol] + H+ [cytosol] + Protoheme [cytosol] + phosphate [cytosol] | several | - | - | -
L-phenylalanine diffusion extracellular to periplasm | L-phenylalanine [extracellular space] ⇌ L-phenylalanine [periplasm] | several | - | - | -
L-phenylalanine transport via proton symport, periplasmatic | H+ [periplasm] + L-phenylalanine [periplasm] → H+ [cytosol] + L-phenylalanine [cytosol] | several | - | - | -
Transport of L-Phenylalanine  via Diffusion, periplasmatic | L-phenylalanine [periplasm] ⇌ L-phenylalanine [cytosol] | several | - | - | -
3-(3-Hydroxyphenyl)Propionate Glucuronide diffusion extracellular to periplasm | 3-(3-Hydroxyphenyl)Propionate Glucuronide [extracellular space] ⇌ 3-(3-Hydroxyphenyl)Propionate Glucuronide [periplasm] | several | - | - | -
Glucuronate transport in via proton symport 3-(3-Hydroxyphenyl)Propionate Glucuronide, periplasmatic | H+ [periplasm] + 3-(3-Hydroxyphenyl)Propionate Glucuronide [periplasm] → H+ [cytosol] + 3-(3-Hydroxyphenyl)Propionate Glucuronide [cytosol] | several | - | - | -
beta-glucuronidase reaction product export 3-(3-hydroxyphenyl)propionate, periplasmatic | p-hydroxyphenylpropionic acid [cytosol] → p-hydroxyphenylpropionic acid [periplasm] | several | - | - | -
p-hydroxyphenylpropionic acid diffusion extracellular to periplasm | p-hydroxyphenylpropionic acid [extracellular space] ⇌ p-hydroxyphenylpropionic acid [periplasm] | several | - | - | -
Phenacetin Glucuronide diffusion extracellular to periplasm | Phenacetin Glucuronide [extracellular space] ⇌ Phenacetin Glucuronide [periplasm] | several | - | - | -
Glucuronate transport in via proton symport Phenacetin Glucuronide, periplasmatic | H+ [periplasm] + Phenacetin Glucuronide [periplasm] → H+ [cytosol] + Phenacetin Glucuronide [cytosol] | several | - | - | -
Pimelate diffusion extracellular to periplasm | Pimelate [extracellular space] ⇌ Pimelate [periplasm] | several | - | - | -
pimelate transport via diffusion, reversible, periplasmatic | Pimelate [periplasm] ⇌ Pimelate [cytosol] | several | - | - | -
phosphate transport via ABC system, periplasmatic | ATP [cytosol] + H2O [cytosol] + phosphate [periplasm] → ADP [cytosol] + H+ [cytosol] + 2 phosphate [cytosol] | several | - | - | -
PIt6b irreversible, periplasmatic | H+ [periplasm] + phosphate [periplasm] → H+ [cytosol] + phosphate [cytosol] | several | - | - | -
PIt7ir, periplasmatic | 3 Sodium [periplasm] + phosphate [periplasm] → 3 Sodium [cytosol] + phosphate [cytosol] | several | - | - | -
hydrogenphosphate diffusion extracellular to periplasm | phosphate [extracellular space] ⇌ phosphate [periplasm] | several | - | - | -
(R)-Pantothenate diffusion extracellular to periplasm | (R)-Pantothenate [extracellular space] ⇌ (R)-Pantothenate [periplasm] | several | - | - | -
Pantothenate sodium symporter, periplasmatic | Sodium [periplasm] + (R)-Pantothenate [periplasm] → Sodium [cytosol] + (R)-Pantothenate [cytosol] | several | - | - | -
Propionate transport via proton symport reversible, periplasmatic | H+ [cytosol] + Propionate [cytosol] ⇌ H+ [periplasm] + Propionate [periplasm] | several | - | - | -
propionate diffusion extracellular to periplasm | Propionate [extracellular space] ⇌ Propionate [periplasm] | several | - | - | -
Diphosphate exporter, periplasmatic | Diphosphate [cytosol] → Diphosphate [periplasm] | several | - | - | -
Diphosphate diffusion extracellular to periplasm | Diphosphate [extracellular space] ⇌ Diphosphate [periplasm] | several | - | - | -
Phenylpropanoate diffusion extracellular to periplasm | Phenylpropanoate [extracellular space] ⇌ Phenylpropanoate [periplasm] | several | - | - | -
3-phenylpropionate transport via proton symport, reversible, periplasmatic | H+ [periplasm] + Phenylpropanoate [periplasm] ⇌ H+ [cytosol] + Phenylpropanoate [cytosol] | several | - | - | -
Probenecid Acyl Beta-D-Glucuronide diffusion extracellular to periplasm | Probenecid Acyl Beta-D-Glucuronide [extracellular space] ⇌ Probenecid Acyl Beta-D-Glucuronide [periplasm] | several | - | - | -
Glucuronate transport in via proton symport Probenecid Acyl Beta-D-Glucuronide, periplasmatic | H+ [periplasm] + Probenecid Acyl Beta-D-Glucuronide [periplasm] → H+ [cytosol] + Probenecid Acyl Beta-D-Glucuronide [cytosol] | several | - | - | -
beta-glucuronidase reaction product export Probenecid, periplasmatic | Probenecid [cytosol] → Probenecid [periplasm] | several | - | - | -
Probenecid diffusion extracellular to periplasm | Probenecid [extracellular space] ⇌ Probenecid [periplasm] | several | - | - | -
Prontosil Glucuronide diffusion extracellular to periplasm | Prontosil Glucuronide [extracellular space] ⇌ Prontosil Glucuronide [periplasm] | several | - | - | -
Glucuronate transport in via proton symport Prontosil Glucuronide, periplasmatic | H+ [periplasm] + Prontosil Glucuronide [periplasm] → H+ [cytosol] + Prontosil Glucuronide [cytosol] | several | - | - | -
beta-glucuronidase reaction product export Prontosil, periplasmatic | Prontosil [cytosol] → Prontosil [periplasm] | several | - | - | -
Prontosil diffusion extracellular to periplasm | Prontosil [extracellular space] ⇌ Prontosil [periplasm] | several | - | - | -
Propranolol Glucuronide diffusion extracellular to periplasm | Propranolol Glucuronide [extracellular space] ⇌ Propranolol Glucuronide [periplasm] | several | - | - | -
Glucuronate transport in via proton symport Propranolol Glucuronide, periplasmatic | H+ [periplasm] + Propranolol Glucuronide [periplasm] → H+ [cytosol] + Propranolol Glucuronide [cytosol] | several | - | - | -
beta-glucuronidase reaction product export Propranolol, periplasmatic | Propranolol [cytosol] → Propranolol [periplasm] | several | - | - | -
Propranolol diffusion extracellular to periplasm | Propranolol [extracellular space] ⇌ Propranolol [periplasm] | several | - | - | -
L-proline diffusion extracellular to periplasm | L-proline [extracellular space] ⇌ L-proline [periplasm] | several | - | - | -
Transport of Proline via Pat4, periplasmatic | L-proline [periplasm] ⇌ L-proline [cytosol] | several | - | - | -
L-proline transport via ABC system, periplasmatic | ATP [cytosol] + H2O [cytosol] + L-proline [periplasm] → ADP [cytosol] + H+ [cytosol] + phosphate [cytosol] + L-proline [cytosol] | several | - | - | -
L proline transport in via proton symport, periplasmatic | H+ [periplasm] + L-proline [periplasm] → H+ [cytosol] + L-proline [cytosol] | several | - | - | -
Na+/Proline-L Symporter, periplasmatic | Sodium [periplasm] + L-proline [periplasm] → Sodium [cytosol] + L-proline [cytosol] | several | - | - | -
Paroxetine Mii Glucuronide diffusion extracellular to periplasm | Paroxetine Mii Glucuronide [extracellular space] ⇌ Paroxetine Mii Glucuronide [periplasm] | several | - | - | -
Glucuronate transport in via proton symport Paroxetine Mii Glucuronide, periplasmatic | H+ [periplasm] + Paroxetine Mii Glucuronide [periplasm] → H+ [cytosol] + Paroxetine Mii Glucuronide [cytosol] | several | - | - | -
beta-glucuronidase reaction product export Paroxetine Mii, periplasmatic | Paroxetine Mii [cytosol] → Paroxetine Mii [periplasm] | several | - | - | -
Paroxetine Mii diffusion extracellular to periplasm | Paroxetine Mii [extracellular space] ⇌ Paroxetine Mii [periplasm] | several | - | - | -
Paroxetine Mi Glucuronide diffusion extracellular to periplasm | Paroxetine Mi Glucuronide [extracellular space] ⇌ Paroxetine Mi Glucuronide [periplasm] | several | - | - | -
Glucuronate transport in via proton symport Paroxetine Mi Glucuronide, periplasmatic | H+ [periplasm] + Paroxetine Mi Glucuronide [periplasm] → H+ [cytosol] + Paroxetine Mi Glucuronide [cytosol] | several | - | - | -
beta-glucuronidase reaction product export Paroxetine Mi, periplasmatic | Paroxetine Mi [cytosol] → Paroxetine Mi [periplasm] | several | - | - | -
Paroxetine Mi diffusion extracellular to periplasm | Paroxetine Mi [extracellular space] ⇌ Paroxetine Mi [periplasm] | several | - | - | -
pitavastatin-glucuronide diffusion extracellular to periplasm | pitavastatin-glucuronide [extracellular space] ⇌ pitavastatin-glucuronide [periplasm] | several | - | - | -
Glucuronate transport in via proton symport pitavastatin-glucuronide, periplasmatic | H+ [periplasm] + pitavastatin-glucuronide [periplasm] → H+ [cytosol] + pitavastatin-glucuronide [cytosol] | several | - | - | -
beta-glucuronidase reaction product export pitavastatin, periplasmatic | pitavastatin [cytosol] → pitavastatin [periplasm] | several | - | - | -
pitavastatin diffusion extracellular to periplasm | pitavastatin [extracellular space] ⇌ pitavastatin [periplasm] | several | - | - | -
pravastatin glucuronide diffusion extracellular to periplasm | pravastatin glucuronide [extracellular space] ⇌ pravastatin glucuronide [periplasm] | several | - | - | -
Glucuronate transport in via proton symport pravastatin glucuronide, periplasmatic | H+ [periplasm] + pravastatin glucuronide [periplasm] → H+ [cytosol] + pravastatin glucuronide [cytosol] | several | - | - | -
beta-glucuronidase reaction product export pravastatin, periplasmatic | pravastatin [cytosol] → pravastatin [periplasm] | several | - | - | -
pravastatin diffusion extracellular to periplasm | pravastatin [extracellular space] ⇌ pravastatin [periplasm] | several | - | - | -
Pyridoxamine diffusion extracellular to periplasm | Pyridoxamine [extracellular space] ⇌ Pyridoxamine [periplasm] | several | - | - | -
Pyridoxamine transport via ECF transporter, periplasmatic | ATP [cytosol] + H2O [cytosol] + Pyridoxamine [periplasm] → ADP [cytosol] + H+ [cytosol] + phosphate [cytosol] + Pyridoxamine [cytosol] | several | - | - | -
Pyridoxine diffusion extracellular to periplasm | Pyridoxine [extracellular space] ⇌ Pyridoxine [periplasm] | several | - | - | -
Pyridoxine transport via ECF transporter, periplasmatic | ATP [cytosol] + H2O [cytosol] + Pyridoxine [periplasm] → ADP [cytosol] + H+ [cytosol] + phosphate [cytosol] + Pyridoxine [cytosol] | several | - | - | -
Pyridoxal diffusion extracellular to periplasm | Pyridoxal [extracellular space] ⇌ Pyridoxal [periplasm] | several | - | - | -
Pyridoxal transport via ECF transporter, periplasmatic | ATP [cytosol] + H2O [cytosol] + Pyridoxal [periplasm] → ADP [cytosol] + H+ [cytosol] + phosphate [cytosol] + Pyridoxal [cytosol] | several | - | - | -
Lactam N-Glucuronide Of R406 diffusion extracellular to periplasm | Lactam N-Glucuronide Of R406 [extracellular space] ⇌ Lactam N-Glucuronide Of R406 [periplasm] | several | - | - | -
Glucuronate transport in via proton symport Lactam N-Glucuronide Of R406, periplasmatic | H+ [periplasm] + Lactam N-Glucuronide Of R406 [periplasm] → H+ [cytosol] + Lactam N-Glucuronide Of R406 [cytosol] | several | - | - | -
beta-glucuronidase reaction product export R406, periplasmatic | R406 [cytosol] → R406 [periplasm] | several | - | - | -
R406 diffusion extracellular to periplasm | R406 [extracellular space] ⇌ R406 [periplasm] | several | - | - | -
Glucuronide R529 diffusion extracellular to periplasm | Glucuronide R529 [extracellular space] ⇌ Glucuronide R529 [periplasm] | several | - | - | -
Glucuronate transport in via proton symport Glucuronide R529, periplasmatic | H+ [periplasm] + Glucuronide R529 [periplasm] → H+ [cytosol] + Glucuronide R529 [cytosol] | several | - | - | -
beta-glucuronidase reaction product export R529, periplasmatic | R529 [cytosol] → R529 [periplasm] | several | - | - | -
R529 diffusion extracellular to periplasm | R529 [extracellular space] ⇌ R529 [periplasm] | several | - | - | -
R788 (Fostamatinib) diffusion extracellular to periplasm | R788 (Fostamatinib) [extracellular space] ⇌ R788 (Fostamatinib) [periplasm] | several | - | - | -
regorafenib-N-?î?Ö-glucuronide diffusion extracellular to periplasm | regorafenib-N-ß-glucuronide [extracellular space] ⇌ regorafenib-N-ß-glucuronide [periplasm] | several | - | - | -
Glucuronate transport in via proton symport regorafenib-glucuronide, periplasmatic | H+ [periplasm] + regorafenib-N-ß-glucuronide [periplasm] → H+ [cytosol] + regorafenib-N-ß-glucuronide [cytosol] | several | - | - | -
beta-glucuronidase reaction product export regorafenib, periplasmatic | Regorafenib [cytosol] → Regorafenib [periplasm] | several | - | - | -
Regorafenib diffusion extracellular to periplasm | Regorafenib [extracellular space] ⇌ Regorafenib [periplasm] | several | - | - | -
Repaglinide Acyl-Beta-D-Glucuronide diffusion extracellular to periplasm | Repaglinide Acyl-Beta-D-Glucuronide [extracellular space] ⇌ Repaglinide Acyl-Beta-D-Glucuronide [periplasm] | several | - | - | -
Glucuronate transport in via proton symport Repaglinide Acyl-Beta-D-Glucuronide, periplasmatic | H+ [periplasm] + Repaglinide Acyl-Beta-D-Glucuronide [periplasm] → H+ [cytosol] + Repaglinide Acyl-Beta-D-Glucuronide [cytosol] | several | - | - | -
beta-glucuronidase reaction product export Repaglinide, periplasmatic | Repaglinide [cytosol] → Repaglinide [periplasm] | several | - | - | -
Repaglinide diffusion extracellular to periplasm | Repaglinide [extracellular space] ⇌ Repaglinide [periplasm] | several | - | - | -
Riboflavin diffusion extracellular to periplasm | Riboflavin [extracellular space] ⇌ Riboflavin [periplasm] | several | - | - | -
riboflavin transport in via proton symport reversible, periplasmatic | H+ [periplasm] + Riboflavin [periplasm] ⇌ H+ [cytosol] + Riboflavin [cytosol] | several | - | - | -
D-ribose diffusion extracellular to periplasm | D-ribose [extracellular space] ⇌ D-ribose [periplasm] | several | - | - | -
D-ribose transport via ABC system, periplasmatic | ATP [cytosol] + H2O [cytosol] + D-ribose [periplasm] → ADP [cytosol] + H+ [cytosol] + phosphate [cytosol] + D-ribose [cytosol] | several | 3.6.3.17 | - | -
D-ribose transport out via ABC system, periplasmatic | ATP [cytosol] + H2O [cytosol] + D-ribose [cytosol] → ADP [cytosol] + H+ [cytosol] + phosphate [cytosol] + D-ribose [periplasm] | several | - | - | -
SKF 104557 Carbamyl Glucuronide diffusion extracellular to periplasm | SKF 104557 Carbamyl Glucuronide [extracellular space] ⇌ SKF 104557 Carbamyl Glucuronide [periplasm] | several | - | - | -
Glucuronate transport in via proton symport SKF 104557 Carbamyl Glucuronide, periplasmatic | H+ [periplasm] + SKF 104557 Carbamyl Glucuronide [periplasm] → H+ [cytosol] + SKF 104557 Carbamyl Glucuronide [cytosol] | several | - | - | -
beta-glucuronidase reaction product export SKF 104557  (N-Despropyl Ropinirole), periplasmatic | SKF 104557 (N-Despropyl Ropinirole) [cytosol] → SKF 104557 (N-Despropyl Ropinirole) [periplasm] | several | - | - | -
SKF 104557  (N-Despropyl Ropinirole) diffusion extracellular to periplasm | SKF 104557 (N-Despropyl Ropinirole) [extracellular space] ⇌ SKF 104557 (N-Despropyl Ropinirole) [periplasm] | several | - | - | -
SKF 96990 Glucuronide diffusion extracellular to periplasm | SKF 96990 Glucuronide [extracellular space] ⇌ SKF 96990 Glucuronide [periplasm] | several | - | - | -
Glucuronate transport in via proton symport SKF 96990 Glucuronide, periplasmatic | H+ [periplasm] + SKF 96990 Glucuronide [periplasm] → H+ [cytosol] + SKF 96990 Glucuronide [cytosol] | several | - | - | -
beta-glucuronidase reaction product export SKF 96990, periplasmatic | SKF 96990 [cytosol] → SKF 96990 [periplasm] | several | - | - | -
SKF 96990 diffusion extracellular to periplasm | SKF 96990 [extracellular space] ⇌ SKF 96990 [periplasm] | several | - | - | -
SKF 89124 Glucuronide diffusion extracellular to periplasm | SKF 89124 Glucuronide [extracellular space] ⇌ SKF 89124 Glucuronide [periplasm] | several | - | - | -
Glucuronate transport in via proton symport SKF 89124 Glucuronide, periplasmatic | H+ [periplasm] + SKF 89124 Glucuronide [periplasm] → H+ [cytosol] + SKF 89124 Glucuronide [cytosol] | several | - | - | -
beta-glucuronidase reaction product export Hydroxy Ropinirole, periplasmatic | Hydroxy Ropinirole [cytosol] → Hydroxy Ropinirole [periplasm] | several | - | - | -
Hydroxy Ropinirole diffusion extracellular to periplasm | Hydroxy Ropinirole [extracellular space] ⇌ Hydroxy Ropinirole [periplasm] | several | - | - | -
rosuvastatin-glucuronide diffusion extracellular to periplasm | rosuvastatin-glucuronide [extracellular space] ⇌ rosuvastatin-glucuronide [periplasm] | several | - | - | -
Glucuronate transport in via proton symport rosuvastatin-glucuronide, periplasmatic | H+ [periplasm] + rosuvastatin-glucuronide [periplasm] → H+ [cytosol] + rosuvastatin-glucuronide [cytosol] | several | - | - | -
beta-glucuronidase reaction product export rosuvastatin, periplasmatic | rosuvastatin [cytosol] → rosuvastatin [periplasm] | several | - | - | -
rosuvastatin diffusion extracellular to periplasm | rosuvastatin [extracellular space] ⇌ rosuvastatin [periplasm] | several | - | - | -
R-6-Hydroxywarfarin Glucuronate diffusion extracellular to periplasm | R-6-Hydroxywarfarin Glucuronate [extracellular space] ⇌ R-6-Hydroxywarfarin Glucuronate [periplasm] | several | - | - | -
Glucuronate transport in via proton symport R-6-Hydroxywarfarin Glucuronate, periplasmatic | R-6-Hydroxywarfarin Glucuronate [periplasm] + H+ [periplasm] → R-6-Hydroxywarfarin Glucuronate [cytosol] + H+ [cytosol] | several | - | - | -
beta-glucuronidase reaction product export R-6-Hydroxywarfarin, periplasmatic | R-6-Hydroxywarfarin [cytosol] → R-6-Hydroxywarfarin [periplasm] | several | - | - | -
R-6-Hydroxywarfarin diffusion extracellular to periplasm | R-6-Hydroxywarfarin [extracellular space] ⇌ R-6-Hydroxywarfarin [periplasm] | several | - | - | -
R-7-Hydroxy Warfarin Glucuronate diffusion extracellular to periplasm | R-7-Hydroxy Warfarin Glucuronate [extracellular space] ⇌ R-7-Hydroxy Warfarin Glucuronate [periplasm] | several | - | - | -
Glucuronate transport in via proton symport R-7-Hydroxy Warfarin Glucuronate, periplasmatic | R-7-Hydroxy Warfarin Glucuronate [periplasm] + H+ [periplasm] → R-7-Hydroxy Warfarin Glucuronate [cytosol] + H+ [cytosol] | several | - | - | -
beta-glucuronidase reaction product export R-7-Hydroxywarfarin, periplasmatic | R-7-Hydroxywarfarin [cytosol] → R-7-Hydroxywarfarin [periplasm] | several | - | - | -
R-7-Hydroxywarfarin diffusion extracellular to periplasm | R-7-Hydroxywarfarin [extracellular space] ⇌ R-7-Hydroxywarfarin [periplasm] | several | - | - | -
R-8-Hydroxywarfarin Glucuronate diffusion extracellular to periplasm | R-8-Hydroxywarfarin Glucuronate [extracellular space] ⇌ R-8-Hydroxywarfarin Glucuronate [periplasm] | several | - | - | -
Glucuronate transport in via proton symport R-8-Hydroxywarfarin Glucuronate, periplasmatic | R-8-Hydroxywarfarin Glucuronate [periplasm] + H+ [periplasm] → R-8-Hydroxywarfarin Glucuronate [cytosol] + H+ [cytosol] | several | - | - | -
beta-glucuronidase reaction product export R-8-Hydroxywarfarin, periplasmatic | R-8-Hydroxywarfarin [cytosol] → R-8-Hydroxywarfarin [periplasm] | several | - | - | -
R-8-Hydroxywarfarin diffusion extracellular to periplasm | R-8-Hydroxywarfarin [extracellular space] ⇌ R-8-Hydroxywarfarin [periplasm] | several | - | - | -
Salicin diffusion extracellular to periplasm | Salicin [extracellular space] ⇌ Salicin [periplasm] | several | - | - | -
salicin transport via PEP:Pyr PTS, periplasmatic | Phosphoenolpyruvate [cytosol] + Salicin [periplasm] → Pyruvate [cytosol] + Salicin 6-phosphate [cytosol] | several | - | - | -
D-glucitol diffusion extracellular to periplasm | D-glucitol [extracellular space] ⇌ D-glucitol [periplasm] | several | - | - | -
D sorbitol transport via PEPPyr PTS, periplasmatic | Phosphoenolpyruvate [cytosol] + D-glucitol [periplasm] → Pyruvate [cytosol] + D-Sorbitol 6-phosphate [cytosol] | several | - | - | -
beta-glucuronidase reaction product export Sb-611855 (Intermediate Of M3), periplasmatic | Sb-611855 (Intermediate Of M3) [cytosol] → Sb-611855 (Intermediate Of M3) [periplasm] | several | - | - | -
Sb-611855 (Intermediate Of M3) diffusion extracellular to periplasm | Sb-611855 (Intermediate Of M3) [extracellular space] ⇌ Sb-611855 (Intermediate Of M3) [periplasm] | several | - | - | -
beta-glucuronidase reaction product export Sb_Y (Intermediate Of M4), periplasmatic | Sb_Y (Intermediate Of M4) [cytosol] → Sb_Y (Intermediate Of M4) [periplasm] | several | - | - | -
Sb_Y (Intermediate Of M4) diffusion extracellular to periplasm | Sb_Y (Intermediate Of M4) [extracellular space] ⇌ Sb_Y (Intermediate Of M4) [periplasm] | several | - | - | -
SCH 488128 diffusion extracellular to periplasm | SCH 488128 [extracellular space] ⇌ SCH 488128 [periplasm] | several | - | - | -
Glucuronate transport in via proton symport SCH 488128, periplasmatic | H+ [periplasm] + SCH 488128 [periplasm] → H+ [cytosol] + SCH 488128 [cytosol] | several | - | - | -
SCH 57871 Glucuronide diffusion extracellular to periplasm | SCH 57871 Glucuronide [extracellular space] ⇌ SCH 57871 Glucuronide [periplasm] | several | - | - | -
Glucuronate transport in via proton symport SCH 57871 Glucuronide, periplasmatic | H+ [periplasm] + SCH 57871 Glucuronide [periplasm] → H+ [cytosol] + SCH 57871 Glucuronide [cytosol] | several | - | - | -